# Butanoate metabolism - Prochlorococcus marinus MIT 9215
KEGG pathway pmh00650
Organism: Prochlorococcus marinus MIT 9215 (Prokaryotes > Bacteria > Cyanobacteriota > Prochlorococcus)
The steps and any description are KEGG's general ones. This genome's genes are matched to them by orthology.
Class: Metabolism > Carbohydrate metabolism

[Reactions]
* Succinate <=> Fumarate. Quinone + Succinate <=> Hydroquinone + Fumarate (R02164, EC 1.3.5.1). Catalysed by succinate dehydrogenase flavoprotein subunit: sdhA (P9215_12721).
* Pyruvate => (S)-2-Acetolactate. (S)-2-Acetolactate + CO2 <=> 2 Pyruvate (R00226, EC 2.2.1.6). Catalysed by acetolactate synthase I/II/III large subunit: ilvB (P9215_06071); acetolactate synthase I/III small subunit: ilvH (P9215_13601).
